One subsystem of Path2Models BMID000000142597, a genome-scale metabolic model of Escherichia coli O104:H4 (strain 2009EL-2071): 2 reactions and 2 genes.
The model assigns no subsystems; reactions are grouped by the KEGG pathway of their KEGG reaction, so a group may be only a fragment of its pathway. Arrows are two-way because the pipeline did not curate directions.

reaction | equation | compartment | EC | gene rule | PMID
dTDPglucose 4,6-hydro-lyase | H2O + dTDP-4-dehydro-6-deoxy-alpha-D-glucose <-> dTDP-alpha-D-glucose | intracellular | 4.2.1.46 | O3O_00415 | -
dTTP:alpha-D-glucose-1-phosphate thymidylyltransferase | H(+) + diphosphate(3-) + dTDP-alpha-D-glucose <-> H(+) + dTTP(3-) + alpha-D-glucose 1-phosphate(2-) | intracellular | 2.7.7.24, 2.7.7.33 | O3O_00420 | -

Genes: O3O_00415, O3O_00420

Subsystem: Polyketide sugar unit biosynthesis